Fatty acid metabolism - Escherichia coli O103:H2 12009 (EHEC)
KEGG pathway eoh01212
Organism: Escherichia coli O103:H2 12009 (EHEC) (Prokaryotes > Bacteria > Enterobacteria > Escherichia)
Projected from a reference pathway through KEGG orthologs, so not all of it need apply to this organism.
Class: Pathway map

## Fatty acid biosynthesis, elongation (module M00083, complete in this genome)
1. Acetyl-[acyl-carrier protein] + Malonyl-[acyl-carrier protein] => Acetoacetyl-[acp]. Acetyl-[acyl-carrier protein] + Malonyl-[acyl-carrier protein] <=> Acetoacetyl-[acp] + CO2 + Acyl-carrier protein (R04355, EC 2.3.1.179, 2.3.1.41). Catalysed by 3-oxoacyl-[acyl-carrier-protein] synthase I: fabB (ECO103_2787); 3-oxoacyl-[acyl-carrier-protein] synthase II: fabF (ECO103_1140).
2. Acetoacetyl-[acp] => (3R)-3-Hydroxybutanoyl-[acyl-carrier protein]. (3R)-3-Hydroxybutanoyl-[acyl-carrier protein] + NADP+ <=> Acetoacetyl-[acp] + NADPH + H+ (R04533, EC 1.1.1.100). Catalysed by 3-oxoacyl-[acyl-carrier protein] reductase: fabG (ECO103_1138), ECO103_5003.
3. (3R)-3-Hydroxybutanoyl-[acyl-carrier protein] => But-2-enoyl-[acyl-carrier protein]. (3R)-3-Hydroxybutanoyl-[acyl-carrier protein] <=> But-2-enoyl-[acyl-carrier protein] + H2O (R04428, EC 4.2.1.59). Catalysed by 3-hydroxyacyl-[acyl-carrier protein] dehydratase / trans-2-decenoyl-[acyl-carrier protein] isomerase: fabA (ECO103_1000); 3-hydroxyacyl-[acyl-carrier-protein] dehydratase: fabZ (ECO103_0178).
4. But-2-enoyl-[acyl-carrier protein] => Butyryl-[acp]. Butyryl-[acp] + NAD+ <=> But-2-enoyl-[acyl-carrier protein] + NADH + H+ (R04429, EC 1.3.1.9). Catalysed by enoyl-[acyl-carrier protein] reductase I: fabI (ECO103_1452). Alternatively: Butyryl-[acp] + NADP+ <=> But-2-enoyl-[acyl-carrier protein] + NADPH + H+ (R04430, EC 1.3.1.10). Catalysed by enoyl-[acyl-carrier protein] reductase I: fabI.
5. Butyryl-[acp] + Malonyl-[acyl-carrier protein] => 3-Oxohexanoyl-[acp]. Butyryl-[acp] + Malonyl-[acyl-carrier protein] <=> 3-Oxohexanoyl-[acp] + CO2 + Acyl-carrier protein (R04952, EC 2.3.1.179, 2.3.1.41). Catalysed by 3-oxoacyl-[acyl-carrier-protein] synthase I: fabB; 3-oxoacyl-[acyl-carrier-protein] synthase II: fabF.
6. 3-Oxohexanoyl-[acp] => (3R)-3-Hydroxyhexanoyl-[acyl-carrier protein]. (3R)-3-Hydroxyhexanoyl-[acyl-carrier protein] + NADP+ <=> 3-Oxohexanoyl-[acp] + NADPH + H+ (R04953, EC 1.1.1.100). Catalysed by 3-oxoacyl-[acyl-carrier protein] reductase: fabG, ECO103_5003.
7. (3R)-3-Hydroxyhexanoyl-[acyl-carrier protein] => trans-Hex-2-enoyl-[acp]. (3R)-3-Hydroxyhexanoyl-[acyl-carrier protein] <=> trans-Hex-2-enoyl-[acp] + H2O (R04954, EC 4.2.1.59). Catalysed by 3-hydroxyacyl-[acyl-carrier protein] dehydratase / trans-2-decenoyl-[acyl-carrier protein] isomerase: fabA; 3-hydroxyacyl-[acyl-carrier-protein] dehydratase: fabZ.
8. trans-Hex-2-enoyl-[acp] => Hexanoyl-[acp]. Hexanoyl-[acp] + NAD+ <=> trans-Hex-2-enoyl-[acp] + NADH + H+ (R04955, EC 1.3.1.9). Catalysed by enoyl-[acyl-carrier protein] reductase I: fabI. Alternatively: Hexanoyl-[acp] + NADP+ <=> trans-Hex-2-enoyl-[acp] + NADPH + H+ (R04956, EC 1.3.1.10). Catalysed by enoyl-[acyl-carrier protein] reductase I: fabI.
9. Hexanoyl-[acp] + Malonyl-[acyl-carrier protein] => 3-Oxooctanoyl-[acp]. Hexanoyl-[acp] + Malonyl-[acyl-carrier protein] <=> 3-Oxooctanoyl-[acp] + CO2 + Acyl-carrier protein (R04957, EC 2.3.1.179, 2.3.1.41). Catalysed by 3-oxoacyl-[acyl-carrier-protein] synthase I: fabB; 3-oxoacyl-[acyl-carrier-protein] synthase II: fabF.
10. 3-Oxooctanoyl-[acp] => (3R)-3-Hydroxyoctanoyl-[acyl-carrier protein]. (3R)-3-Hydroxyoctanoyl-[acyl-carrier protein] + NADP+ <=> 3-Oxooctanoyl-[acp] + NADPH + H+ (R04536, EC 1.1.1.100). Catalysed by 3-oxoacyl-[acyl-carrier protein] reductase: fabG, ECO103_5003.
11. (3R)-3-Hydroxyoctanoyl-[acyl-carrier protein] => trans-Oct-2-enoyl-[acp]. (3R)-3-Hydroxyoctanoyl-[acyl-carrier protein] <=> trans-Oct-2-enoyl-[acp] + H2O (R04537, EC 4.2.1.59). Catalysed by 3-hydroxyacyl-[acyl-carrier protein] dehydratase / trans-2-decenoyl-[acyl-carrier protein] isomerase: fabA; 3-hydroxyacyl-[acyl-carrier-protein] dehydratase: fabZ.
12. trans-Oct-2-enoyl-[acp] => Octanoyl-[acp]. Octanoyl-[acp] + NAD+ <=> trans-Oct-2-enoyl-[acp] + NADH + H+ (R04958, EC 1.3.1.9). Catalysed by enoyl-[acyl-carrier protein] reductase I: fabI. Alternatively: Octanoyl-[acp] + NADP+ <=> trans-Oct-2-enoyl-[acp] + NADPH + H+ (R04959, EC 1.3.1.10). Catalysed by enoyl-[acyl-carrier protein] reductase I: fabI.
13. Octanoyl-[acp] + Malonyl-[acyl-carrier protein] => 3-Oxodecanoyl-[acp]. Octanoyl-[acp] + Malonyl-[acyl-carrier protein] <=> 3-Oxodecanoyl-[acp] + CO2 + Acyl-carrier protein (R04960, EC 2.3.1.179, 2.3.1.41). Catalysed by 3-oxoacyl-[acyl-carrier-protein] synthase I: fabB; 3-oxoacyl-[acyl-carrier-protein] synthase II: fabF.
14. 3-Oxodecanoyl-[acp] => (3R)-3-Hydroxydecanoyl-[acyl-carrier protein]. (3R)-3-Hydroxydecanoyl-[acyl-carrier protein] + NADP+ <=> 3-Oxodecanoyl-[acp] + NADPH (R04534, EC 1.1.1.100). Catalysed by 3-oxoacyl-[acyl-carrier protein] reductase: fabG, ECO103_5003.
15. (3R)-3-Hydroxydecanoyl-[acyl-carrier protein] => trans-Dec-2-enoyl-[acp]. (3R)-3-Hydroxydecanoyl-[acyl-carrier protein] <=> trans-Dec-2-enoyl-[acp] + H2O (R04535, EC 4.2.1.59). Catalysed by 3-hydroxyacyl-[acyl-carrier protein] dehydratase / trans-2-decenoyl-[acyl-carrier protein] isomerase: fabA; 3-hydroxyacyl-[acyl-carrier-protein] dehydratase: fabZ.
16. trans-Dec-2-enoyl-[acp] => Decanoyl-[acp]. Decanoyl-[acp] + NAD+ <=> trans-Dec-2-enoyl-[acp] + NADH + H+ (R04961, EC 1.3.1.9). Catalysed by enoyl-[acyl-carrier protein] reductase I: fabI. Alternatively: Decanoyl-[acp] + NADP+ <=> trans-Dec-2-enoyl-[acp] + NADPH + H+ (R04962, EC 1.3.1.10). Catalysed by enoyl-[acyl-carrier protein] reductase I: fabI.
17. Decanoyl-[acp] + Malonyl-[acyl-carrier protein] => 3-Oxododecanoyl-[acp]. Decanoyl-[acp] + Malonyl-[acyl-carrier protein] <=> 3-Oxododecanoyl-[acp] + CO2 + Acyl-carrier protein (R04963, EC 2.3.1.179, 2.3.1.41). Catalysed by 3-oxoacyl-[acyl-carrier-protein] synthase I: fabB; 3-oxoacyl-[acyl-carrier-protein] synthase II: fabF.
18. 3-Oxododecanoyl-[acp] => (3R)-3-Hydroxydodecanoyl-[acyl-carrier protein]. (3R)-3-Hydroxydodecanoyl-[acyl-carrier protein] + NADP+ <=> 3-Oxododecanoyl-[acp] + NADPH + H+ (R04964, EC 1.1.1.100). Catalysed by 3-oxoacyl-[acyl-carrier protein] reductase: fabG, ECO103_5003.
19. (3R)-3-Hydroxydodecanoyl-[acyl-carrier protein] => trans-Dodec-2-enoyl-[acp]. (3R)-3-Hydroxydodecanoyl-[acyl-carrier protein] <=> trans-Dodec-2-enoyl-[acp] + H2O (R04965, EC 4.2.1.59). Catalysed by 3-hydroxyacyl-[acyl-carrier protein] dehydratase / trans-2-decenoyl-[acyl-carrier protein] isomerase: fabA; 3-hydroxyacyl-[acyl-carrier-protein] dehydratase: fabZ.
20. trans-Dodec-2-enoyl-[acp] => Dodecanoyl-[acyl-carrier protein]. Dodecanoyl-[acyl-carrier protein] + NAD+ <=> trans-Dodec-2-enoyl-[acp] + NADH + H+ (R04724, EC 1.3.1.9). Catalysed by enoyl-[acyl-carrier protein] reductase I: fabI. Alternatively: Dodecanoyl-[acyl-carrier protein] + NADP+ <=> trans-Dodec-2-enoyl-[acp] + NADPH + H+ (R04725, EC 1.3.1.10). Catalysed by enoyl-[acyl-carrier protein] reductase I: fabI.
21. Dodecanoyl-[acyl-carrier protein] + Malonyl-[acyl-carrier protein] => 3-Oxotetradecanoyl-[acp]. Dodecanoyl-[acyl-carrier protein] + Malonyl-[acyl-carrier protein] <=> 3-Oxotetradecanoyl-[acp] + CO2 + Acyl-carrier protein (R04726, EC 2.3.1.179, 2.3.1.41). Catalysed by 3-oxoacyl-[acyl-carrier-protein] synthase I: fabB; 3-oxoacyl-[acyl-carrier-protein] synthase II: fabF.
22. 3-Oxotetradecanoyl-[acp] => (3R)-3-Hydroxytetradecanoyl-[acyl-carrier protein]. (3R)-3-Hydroxytetradecanoyl-[acyl-carrier protein] + NADP+ <=> 3-Oxotetradecanoyl-[acp] + NADPH + H+ (R04566, EC 1.1.1.100). Catalysed by 3-oxoacyl-[acyl-carrier protein] reductase: fabG, ECO103_5003.
23. (3R)-3-Hydroxytetradecanoyl-[acyl-carrier protein] => trans-Tetradec-2-enoyl-[acp]. (3R)-3-Hydroxytetradecanoyl-[acyl-carrier protein] <=> trans-Tetradec-2-enoyl-[acp] + H2O (R04568, EC 4.2.1.59). Catalysed by 3-hydroxyacyl-[acyl-carrier protein] dehydratase / trans-2-decenoyl-[acyl-carrier protein] isomerase: fabA; 3-hydroxyacyl-[acyl-carrier-protein] dehydratase: fabZ.
24. trans-Tetradec-2-enoyl-[acp] => Tetradecanoyl-[acp]. Tetradecanoyl-[acp] + NAD+ <=> trans-Tetradec-2-enoyl-[acp] + NADH + H+ (R04966, EC 1.3.1.9). Catalysed by enoyl-[acyl-carrier protein] reductase I: fabI. Alternatively: Tetradecanoyl-[acp] + NADP+ <=> trans-Tetradec-2-enoyl-[acp] + NADPH + H+ (R04967, EC 1.3.1.10). Catalysed by enoyl-[acyl-carrier protein] reductase I: fabI.
25. Tetradecanoyl-[acp] + Malonyl-[acyl-carrier protein] => 3-Oxohexadecanoyl-[acp]. Tetradecanoyl-[acp] + Malonyl-[acyl-carrier protein] <=> 3-Oxohexadecanoyl-[acp] + CO2 + Acyl-carrier protein (R04968, EC 2.3.1.179, 2.3.1.41). Catalysed by 3-oxoacyl-[acyl-carrier-protein] synthase I: fabB; 3-oxoacyl-[acyl-carrier-protein] synthase II: fabF.
26. 3-Oxohexadecanoyl-[acp] => (3R)-3-Hydroxypalmitoyl-[acyl-carrier protein]. (3R)-3-Hydroxypalmitoyl-[acyl-carrier protein] + NADP+ <=> 3-Oxohexadecanoyl-[acp] + NADPH + H+ (R04543, EC 1.1.1.100). Catalysed by 3-oxoacyl-[acyl-carrier protein] reductase: fabG, ECO103_5003.
27. (3R)-3-Hydroxypalmitoyl-[acyl-carrier protein] => trans-Hexadec-2-enoyl-[acp]. (3R)-3-Hydroxypalmitoyl-[acyl-carrier protein] <=> trans-Hexadec-2-enoyl-[acp] + H2O (R04544, EC 4.2.1.59). Catalysed by 3-hydroxyacyl-[acyl-carrier protein] dehydratase / trans-2-decenoyl-[acyl-carrier protein] isomerase: fabA; 3-hydroxyacyl-[acyl-carrier-protein] dehydratase: fabZ.
28. trans-Hexadec-2-enoyl-[acp] => Hexadecanoyl-[acp]. Hexadecanoyl-[acp] + NAD+ <=> trans-Hexadec-2-enoyl-[acp] + NADH + H+ (R04969, EC 1.3.1.9). Catalysed by enoyl-[acyl-carrier protein] reductase I: fabI. Alternatively: Hexadecanoyl-[acp] + NADP+ <=> trans-Hexadec-2-enoyl-[acp] + NADPH + H+ (R04970, EC 1.3.1.10). Catalysed by enoyl-[acyl-carrier protein] reductase I: fabI.

## beta-Oxidation (module M00087, complete in this genome)
1. Palmitoyl-CoA => trans-Hexadec-2-enoyl-CoA. Palmitoyl-CoA + FAD <=> trans-Hexadec-2-enoyl-CoA + FADH2 (R01279, EC 1.3.99.-). Catalysed by acyl-CoA dehydrogenase: fadE (ECO103_0237).
2. trans-Hexadec-2-enoyl-CoA <=> (S)-3-Hydroxyhexadecanoyl-CoA. (S)-3-Hydroxyhexadecanoyl-CoA <=> trans-Hexadec-2-enoyl-CoA + H2O (R04738, EC 4.2.1.17). Catalysed by enoyl-CoA hydratase: paaF (ECO103_1530); 3-hydroxyacyl-CoA dehydrogenase / enoyl-CoA hydratase / 3-hydroxybutyryl-CoA epimerase: yfcX (ECO103_2805); 3-hydroxyacyl-CoA dehydrogenase / enoyl-CoA hydratase / 3-hydroxybutyryl-CoA epimerase / enoyl-CoA isomerase: fadB (ECO103_4319).
3. (S)-3-Hydroxyhexadecanoyl-CoA <=> 3-Oxopalmitoyl-CoA. (S)-3-Hydroxyhexadecanoyl-CoA + NAD+ <=> 3-Oxopalmitoyl-CoA + NADH + H+ (R04737, EC 1.1.1.35). Catalysed by 3-hydroxyacyl-CoA dehydrogenase / enoyl-CoA hydratase / 3-hydroxybutyryl-CoA epimerase: yfcX; 3-hydroxyacyl-CoA dehydrogenase / enoyl-CoA hydratase / 3-hydroxybutyryl-CoA epimerase / enoyl-CoA isomerase: fadB.
4. 3-Oxopalmitoyl-CoA <=> Tetradecanoyl-CoA + Acetyl-CoA. Tetradecanoyl-CoA + Acetyl-CoA <=> CoA + 3-Oxopalmitoyl-CoA (R03991, EC 2.3.1.16). Catalysed by acetyl-CoA acyltransferase: yfcY (ECO103_2806), fadA (ECO103_4320).
5. Tetradecanoyl-CoA => trans-Tetradec-2-enoyl-CoA. Tetradecanoyl-CoA + FAD <=> trans-Tetradec-2-enoyl-CoA + FADH2 (R03990, EC 1.3.99.-). Catalysed by acyl-CoA dehydrogenase: fadE.
6. trans-Tetradec-2-enoyl-CoA <=> (S)-3-Hydroxytetradecanoyl-CoA. (S)-3-Hydroxytetradecanoyl-CoA <=> trans-Tetradec-2-enoyl-CoA + H2O (R04740, EC 4.2.1.17). Catalysed by enoyl-CoA hydratase: paaF; 3-hydroxyacyl-CoA dehydrogenase / enoyl-CoA hydratase / 3-hydroxybutyryl-CoA epimerase: yfcX; 3-hydroxyacyl-CoA dehydrogenase / enoyl-CoA hydratase / 3-hydroxybutyryl-CoA epimerase / enoyl-CoA isomerase: fadB.
7. (S)-3-Hydroxytetradecanoyl-CoA <=> 3-Oxotetradecanoyl-CoA. (S)-3-Hydroxytetradecanoyl-CoA + NAD+ <=> 3-Oxotetradecanoyl-CoA + NADH (R04739, EC 1.1.1.35). Catalysed by 3-hydroxyacyl-CoA dehydrogenase / enoyl-CoA hydratase / 3-hydroxybutyryl-CoA epimerase: yfcX; 3-hydroxyacyl-CoA dehydrogenase / enoyl-CoA hydratase / 3-hydroxybutyryl-CoA epimerase / enoyl-CoA isomerase: fadB.
8. 3-Oxotetradecanoyl-CoA <=> Lauroyl-CoA + Acetyl-CoA. Lauroyl-CoA + Acetyl-CoA <=> CoA + 3-Oxotetradecanoyl-CoA (R03858, EC 2.3.1.16). Catalysed by acetyl-CoA acyltransferase: yfcY, fadA.
9. Lauroyl-CoA => 2-trans-Dodecenoyl-CoA. Lauroyl-CoA + FAD <=> 2-trans-Dodecenoyl-CoA + FADH2 (R03857, EC 1.3.99.-). Catalysed by acyl-CoA dehydrogenase: fadE.
10. 2-trans-Dodecenoyl-CoA <=> (S)-3-Hydroxydodecanoyl-CoA. (S)-3-Hydroxydodecanoyl-CoA <=> 2-trans-Dodecenoyl-CoA + H2O (R04170, EC 4.2.1.17). Catalysed by enoyl-CoA hydratase: paaF; 3-hydroxyacyl-CoA dehydrogenase / enoyl-CoA hydratase / 3-hydroxybutyryl-CoA epimerase: yfcX; 3-hydroxyacyl-CoA dehydrogenase / enoyl-CoA hydratase / 3-hydroxybutyryl-CoA epimerase / enoyl-CoA isomerase: fadB.
11. (S)-3-Hydroxydodecanoyl-CoA <=> 3-Oxododecanoyl-CoA. (S)-3-Hydroxydodecanoyl-CoA + NAD+ <=> 3-Oxododecanoyl-CoA + NADH + H+ (R04741, EC 1.1.1.35). Catalysed by 3-hydroxyacyl-CoA dehydrogenase / enoyl-CoA hydratase / 3-hydroxybutyryl-CoA epimerase: yfcX; 3-hydroxyacyl-CoA dehydrogenase / enoyl-CoA hydratase / 3-hydroxybutyryl-CoA epimerase / enoyl-CoA isomerase: fadB.
12. 3-Oxododecanoyl-CoA <=> Decanoyl-CoA + Acetyl-CoA. Decanoyl-CoA + Acetyl-CoA <=> CoA + 3-Oxododecanoyl-CoA (R04742, EC 2.3.1.16). Catalysed by acetyl-CoA acyltransferase: yfcY, fadA.
13. Decanoyl-CoA => trans-Dec-2-enoyl-CoA. Decanoyl-CoA + FAD <=> trans-Dec-2-enoyl-CoA + FADH2 (R04754, EC 1.3.99.-). Catalysed by acyl-CoA dehydrogenase: fadE.
14. trans-Dec-2-enoyl-CoA <=> (S)-Hydroxydecanoyl-CoA. (S)-Hydroxydecanoyl-CoA <=> trans-Dec-2-enoyl-CoA + H2O (R04744, EC 4.2.1.17). Catalysed by enoyl-CoA hydratase: paaF; 3-hydroxyacyl-CoA dehydrogenase / enoyl-CoA hydratase / 3-hydroxybutyryl-CoA epimerase: yfcX; 3-hydroxyacyl-CoA dehydrogenase / enoyl-CoA hydratase / 3-hydroxybutyryl-CoA epimerase / enoyl-CoA isomerase: fadB.
15. (S)-Hydroxydecanoyl-CoA <=> 3-Oxodecanoyl-CoA. Reaction R04743. No gene is listed for this step.
16. 3-Oxodecanoyl-CoA <=> Octanoyl-CoA + Acetyl-CoA. Octanoyl-CoA + Acetyl-CoA <=> CoA + 3-Oxodecanoyl-CoA (R03778, EC 2.3.1.16). Catalysed by acetyl-CoA acyltransferase: yfcY, fadA.
17. Octanoyl-CoA => trans-Oct-2-enoyl-CoA. Octanoyl-CoA + FAD <=> trans-Oct-2-enoyl-CoA + FADH2 (R03777, EC 1.3.99.-). Catalysed by acyl-CoA dehydrogenase: fadE.
18. trans-Oct-2-enoyl-CoA <=> (S)-3-Hydroxyoctanoyl-CoA. (S)-3-Hydroxyoctanoyl-CoA <=> trans-Oct-2-enoyl-CoA + H2O (R04746, EC 4.2.1.17). Catalysed by enoyl-CoA hydratase: paaF; 3-hydroxyacyl-CoA dehydrogenase / enoyl-CoA hydratase / 3-hydroxybutyryl-CoA epimerase: yfcX; 3-hydroxyacyl-CoA dehydrogenase / enoyl-CoA hydratase / 3-hydroxybutyryl-CoA epimerase / enoyl-CoA isomerase: fadB.
19. (S)-3-Hydroxyoctanoyl-CoA <=> 3-Oxooctanoyl-CoA. (S)-3-Hydroxyoctanoyl-CoA + NAD+ <=> 3-Oxooctanoyl-CoA + NADH + H+ (R04745, EC 1.1.1.35). Catalysed by 3-hydroxyacyl-CoA dehydrogenase / enoyl-CoA hydratase / 3-hydroxybutyryl-CoA epimerase: yfcX; 3-hydroxyacyl-CoA dehydrogenase / enoyl-CoA hydratase / 3-hydroxybutyryl-CoA epimerase / enoyl-CoA isomerase: fadB.
20. 3-Oxooctanoyl-CoA <=> Hexanoyl-CoA + Acetyl-CoA. Hexanoyl-CoA + Acetyl-CoA <=> CoA + 3-Oxooctanoyl-CoA (R04747, EC 2.3.1.16). Catalysed by acetyl-CoA acyltransferase: yfcY, fadA.
21. Hexanoyl-CoA => trans-Hex-2-enoyl-CoA. Hexanoyl-CoA + FAD <=> trans-Hex-2-enoyl-CoA + FADH2 (R04751, EC 1.3.99.-). Catalysed by acyl-CoA dehydrogenase: fadE.
22. trans-Hex-2-enoyl-CoA <=> (S)-Hydroxyhexanoyl-CoA. (S)-Hydroxyhexanoyl-CoA <=> trans-Hex-2-enoyl-CoA + H2O (R04749, EC 4.2.1.17). Catalysed by enoyl-CoA hydratase: paaF; 3-hydroxyacyl-CoA dehydrogenase / enoyl-CoA hydratase / 3-hydroxybutyryl-CoA epimerase: yfcX; 3-hydroxyacyl-CoA dehydrogenase / enoyl-CoA hydratase / 3-hydroxybutyryl-CoA epimerase / enoyl-CoA isomerase: fadB.
23. (S)-Hydroxyhexanoyl-CoA <=> 3-Oxohexanoyl-CoA. (S)-Hydroxyhexanoyl-CoA + NAD+ <=> 3-Oxohexanoyl-CoA + NADH + H+ (R04748, EC 1.1.1.35). Catalysed by 3-hydroxyacyl-CoA dehydrogenase / enoyl-CoA hydratase / 3-hydroxybutyryl-CoA epimerase: yfcX; 3-hydroxyacyl-CoA dehydrogenase / enoyl-CoA hydratase / 3-hydroxybutyryl-CoA epimerase / enoyl-CoA isomerase: fadB.
24. 3-Oxohexanoyl-CoA <=> Butanoyl-CoA + Acetyl-CoA. Acetyl-CoA + Butanoyl-CoA <=> CoA + 3-Oxohexanoyl-CoA (R01177, EC 2.3.1.16, 2.3.1.9). Catalysed by acetyl-CoA C-acetyltransferase: yqeF (ECO103_3404); acetyl-CoA acyltransferase: yfcY, fadA.
25. Butanoyl-CoA <=> Crotonoyl-CoA. Butanoyl-CoA + FAD <=> FADH2 + Crotonoyl-CoA (R01175, EC 1.3.99.-). Catalysed by acyl-CoA dehydrogenase: fadE.
26. Crotonoyl-CoA <=> (S)-3-Hydroxybutanoyl-CoA. (S)-3-Hydroxybutanoyl-CoA <=> Crotonoyl-CoA + H2O (R03026, EC 4.2.1.17). Catalysed by enoyl-CoA hydratase: paaF; 3-hydroxyacyl-CoA dehydrogenase / enoyl-CoA hydratase / 3-hydroxybutyryl-CoA epimerase: yfcX; 3-hydroxyacyl-CoA dehydrogenase / enoyl-CoA hydratase / 3-hydroxybutyryl-CoA epimerase / enoyl-CoA isomerase: fadB.
27. (S)-3-Hydroxybutanoyl-CoA <=> Acetoacetyl-CoA. (S)-3-Hydroxybutanoyl-CoA + NAD+ <=> Acetoacetyl-CoA + NADH + H+ (R01975, EC 1.1.1.35). Catalysed by 3-hydroxyacyl-CoA dehydrogenase / enoyl-CoA hydratase / 3-hydroxybutyryl-CoA epimerase: yfcX; 3-hydroxyacyl-CoA dehydrogenase / enoyl-CoA hydratase / 3-hydroxybutyryl-CoA epimerase / enoyl-CoA isomerase: fadB.
28. Acetoacetyl-CoA <=> Acetyl-CoA. 2 Acetyl-CoA <=> CoA + Acetoacetyl-CoA (R00238, EC 2.3.1.16, 2.3.1.9). Catalysed by acetyl-CoA C-acetyltransferase: yqeF; acetyl-CoA acyltransferase: yfcY, fadA.

## Fatty acid biosynthesis, initiation (module M00082, complete in this genome)
1. Acetyl-CoA => Malonyl-CoA. ATP + Acetyl-CoA + HCO3- <=> ADP + Orthophosphate + Malonyl-CoA (R00742, EC 6.4.1.2). Catalysed by acetyl-CoA carboxylase, biotin carboxylase subunit: accC (ECO103_3995); acetyl-CoA carboxylase carboxyl transferase subunit alpha: accA (ECO103_0183); acetyl-CoA carboxylase carboxyl transferase subunit beta: accD (ECO103_2780); acetyl-CoA carboxylase biotin carboxyl carrier protein: accB (ECO103_3994).
2. Malonyl-CoA => Malonyl-[acyl-carrier protein]. Malonyl-CoA + Acyl-carrier protein <=> CoA + Malonyl-[acyl-carrier protein] (R01626, EC 2.3.1.39). Catalysed by [acyl-carrier-protein] S-malonyltransferase: fabD (ECO103_1137).
3. From the substrate of step 1: Acetyl-CoA => Acetyl-[acyl-carrier protein]. Reaction R01624. No gene is listed for this step.
4. Acetyl-[acyl-carrier protein] + Malonyl-[acyl-carrier protein] => Acetoacetyl-[acp]. Reaction R04355 (fabB, fabF), as in step 1 of module M00083.
- Alternative to steps 3-4: Acetyl-CoA + Malonyl-[acyl-carrier protein] => Acetoacetyl-[acp]. Acetyl-CoA + Malonyl-[acyl-carrier protein] <=> Acetoacetyl-[acp] + CoA + CO2 (R10707, EC 2.3.1.180). Catalysed by 3-oxoacyl-[acyl-carrier-protein] synthase III: fabH (ECO103_1136).

## Further reactions
- Hexadecanoic acid => Palmitoyl-CoA. ATP + Hexadecanoic acid + CoA <=> AMP + Palmitoyl-CoA + Diphosphate (R01280, EC 6.2.1.3). Catalysed by long-chain-fatty-acid---CoA ligase: fadD (ECO103_1994).
- Hexadecanoyl-[acp] => 3-Oxostearoyl-[acp]. Hexadecanoyl-[acp] + Malonyl-[acyl-carrier protein] <=> 3-Oxostearoyl-[acp] + Acyl-carrier protein + CO2 (R07762, EC 2.3.1.179, 2.3.1.41). Catalysed by 3-oxoacyl-[acyl-carrier-protein] synthase I: fabB; 3-oxoacyl-[acyl-carrier-protein] synthase II: fabF.
- 3-Oxostearoyl-[acp] => (3R)-3-Hydroxyoctadecanoyl-[acyl-carrier protein]. 3-Oxostearoyl-[acp] + NADPH + H+ <=> (3R)-3-Hydroxyoctadecanoyl-[acyl-carrier protein] + NADP+ (R07763, EC 1.1.1.100). Catalysed by 3-oxoacyl-[acyl-carrier protein] reductase: fabG, ECO103_5003.
- (3R)-3-Hydroxyoctadecanoyl-[acyl-carrier protein] => (2E)-Octadecenoyl-[acp]. (3R)-3-Hydroxyoctadecanoyl-[acyl-carrier protein] <=> (2E)-Octadecenoyl-[acp] + H2O (R07764, EC 2.3.1.-, 4.2.1.-). Catalysed by 3-hydroxyacyl-[acyl-carrier-protein] dehydratase: fabZ.
- (2E)-Octadecenoyl-[acp] => Octadecanoyl-[acyl-carrier protein]. (2E)-Octadecenoyl-[acp] + NADH + H+ <=> Octadecanoyl-[acyl-carrier protein] + NAD+ (R07765, EC 1.3.1.9). Catalysed by enoyl-[acyl-carrier protein] reductase I: fabI.

## Modules complete in this genome
- beta-Oxidation, acyl-CoA synthesis (M00086)
- Fatty acid biosynthesis, initiation (M00082)
- Fatty acid biosynthesis, elongation (M00083)
- beta-Oxidation (M00087)
